One subsystem of Path2Models BMID000000142233, a genome-scale metabolic model of Escherichia coli O150:H5 (strain SE15): 2 reactions and 8 genes.
The model assigns no subsystems; reactions are grouped by the KEGG pathway of their KEGG reaction, so a group may be only a fragment of its pathway. Arrows are two-way because the pipeline did not curate directions.

- H(+) + D-alanyl-D-alanine + ADP + phosphate <=> 2 D-alanine zwitterion + ATP in the intracellular. D-alanine:D-alanine ligase (ADP-forming) (EC 6.3.2.4), encoded by ECSF_0102 or ECSF_0342 or MetaCyc_GIA0_102_MONOMER or MetaCyc_GIA0_350_MONOMER.
- D-alanine zwitterion <=> L-alanine zwitterion in the intracellular. alanine racemase (EC 5.1.1.1), encoded by ECSF_1135 or ECSF_3912 or MetaCyc_GIA0_1161_MONOMER or MetaCyc_GIA0_4010_MONOMER.

Subsystem: D-Alanine metabolism